Cardiolipin Biosynthesis CL(22:5(4Z,7Z,10Z,13Z,16Z)/18:4(6Z,9Z,12Z,15Z)/16:0/22:5(4Z,7Z,10Z,13Z,16Z)) (SMP0244659)

Organism: Homo sapiens
Category: Metabolite Pathway / Metabolic

Summary
Cardiolipin (CL) is an important component of the inner mitochondrial membrane where it constitutes about 20% of the total lipid composition. It is essential for the optimal function of numerous enzymes that are involved in mitochondrial energy metabolism (Wikipedia). Cardiolipin biosynthesis occurs mainly in the mitochondria, but there also exists an alternative synthesis route for CDP-diacylglycerol that takes place in the endoplasmic reticulum. This second route may supplement this pathway. All membrane-localized enzymes are coloured dark green in the image. First, dihydroxyacetone phosphate (or glycerone phosphate) from glycolysis is used by the cytosolic enzyme glycerol-3-phosphate dehydrogenase [NAD(+)] to synthesize sn-glycerol 3-phosphate. Second, the mitochondrial outer membrane enzyme glycerol-3-phosphate acyltransferase esterifies an acyl-group to the sn-1 position of sn-glycerol 3-phosphate to form 1-acyl-sn-glycerol 3-phosphate (lysophosphatidic acid or LPA). Third, the enzyme 1-acyl-sn-glycerol-3-phosphate acyltransferase converts LPA into phosphatidic acid (PA or 1,2-diacyl-sn-glycerol 3-phosphate) by esterifying an acyl-group to the sn-2 position of the glycerol backbone. PA is then transferred to the inner mitochondrial membrane to continue cardiolipin synthesis. Fourth, magnesium-dependent phosphatidate cytidylyltransferase catalyzes the conversion of PA into CDP-diacylglycerol. Fifth, CDP-diacylglycerol--glycerol-3-phosphate 3-phosphatidyltransferase synthesizes phosphatidylglycerophosphate (PGP). Sixth, phosphatidylglycerophosphatase and protein-tyrosine phosphatase dephosphorylates PGP to form phosphatidylglycerol (PG). Last, cardiolipin synthase catalyzes the synthesis of cardiolipin by transferring a phosphatidyl group from a second CDP-diacylglycerol to PG. It requires a divalent metal cation cofactor.

Reactions among these elements
1. Dihydroxyacetone phosphate + NADH => Glycerol 3-phosphate + NAD; catalyst: Glycerol-3-phosphate dehydrogenase [NAD(+)], cytoplasmic (GPD1)
2. Osbondoyl-CoA + Glycerol 3-phosphate => Coenzyme A + LysoPA(22:5(4Z,7Z,10Z,13Z,16Z)/0:0); catalyst: Glycerol-3-phosphate acyltransferase (GPAM)

Proteins
Glycerol-3-phosphate dehydrogenase [NAD(+)], cytoplasmic (GPD1, P21695); 1-Acyl-sn-glycerol-3-phosphate acyltransferase epsilon (AGPAT5, Q9NUQ2); Phosphatidate cytidylyltransferase 2 (CDS2, O95674); CDP-diacylglycerol--glycerol-3-phosphate 3-phosphatidyltransferase, mitochondrial (PGS1, Q32NB8); Phosphatidylglycerophosphatase and protein-tyrosine phosphatase 1 (PTPMT1, Q8WUK0); Cardiolipin synthase (CRLS1, Q9UJA2); Glycerol-3-phosphate acyltransferase

Genes in the diagram
GPAM

Metabolites
CDP-DG(16:0/22:5(4Z,7Z,10Z,13Z,16Z)); Coenzyme A; Cytidine monophosphate; Cytidine triphosphate; Dihydroxyacetone phosphate; Glycerol 3-phosphate; Hydrogen Ion; LysoPA(22:5(4Z,7Z,10Z,13Z,16Z)/0:0); NAD; NADH; Osbondoyl-CoA; PA(22:5(4Z,7Z,10Z,13Z,16Z)/18:4(6Z,9Z,12Z,15Z)); PG(16:0/16:0); Phosphate; Pyrophosphate; Stearidonoyl-CoA; Water

References
PMID 16678169, PMID 21173190, PMID 22409430, PMID 16460752, PMID 24549054, PMID 7772607, PMID 14702039, PMID 17974005